One subsystem of akk_GCF_026072915.1 (Zhangjyfree/fast-mic-manuscript), a genome-scale metabolic model of an organism or community that the file does not name: 5 reactions and 4 genes.

1. L-Threonine:NAD+ oxidoreductase, EC 1.1.1.103
   NAD + L-Threonine → H+ + NADH + L-2-Amino-acetoacetate  (cytosol)
   Genes: NZ_AP025943_1_1691
   KEGG R01465; MetaNetX MNXR103402

2. Tyramine:oxygen oxidoreductase(deaminating)(flavin-containing), EC 1.4.3.4
   H2O + O2 + Tyramine → H2O2 + NH3 + 4-Hydroxyphenylacetaldehyde  (cytosol)
   Genes: NZ_AP025943_1_1059 or NZ_AP025943_1_1524 or NZ_AP025943_1_270
   KEGG R02382; MetaNetX MNXR104996

3. Aminoacetone:oxygen oxidoreductase(deaminating)(flavin-containing), EC 1.4.3.4
   H2O + O2 + Aminoacetone → H2O2 + NH3 + 2-Oxopropanal  (cytosol)
   Genes: NZ_AP025943_1_1059 or NZ_AP025943_1_1524 or NZ_AP025943_1_270
   KEGG R02529; MetaNetX MNXR95149

4. Phenethylamine:oxygen oxidoreductase (deaminating), EC 1.4.3.4
   H2O + O2 + Phenethylamine → H2O2 + NH3 + alpha-Tolualdehyde  (cytosol)
   Genes: NZ_AP025943_1_1059 or NZ_AP025943_1_1524 or NZ_AP025943_1_270
   KEGG R02613; MetaNetX MNXR102461

5. 4-(2-Aminoethyl)-1,2-benzenediol:oxygen oxidoreductase(deaminating)(flavin-containing), EC 1.4.3.4
   H2O + O2 + Dopamine → H2O2 + NH3 + Protocatechuatealdehyde  (cytosol)
   Genes: NZ_AP025943_1_1059 or NZ_AP025943_1_1524 or NZ_AP025943_1_270
   KEGG R04300; MetaNetX MNXR94989

Subsystem: L-threonine degradation III (to methylglyoxal)